Pentose phosphate pathway in Yarrowia lipolytica
Subsystem of v4.1.2 (Halion1/dFBA-Y.lipo), a genome-scale metabolic model of Yarrowia lipolytica. It holds 21 reactions and 20 genes.

- D-fructose 1-phosphate <=> D-glyceraldehyde + dihydroxyacetone phosphate in the cytoplasm. D-fructose 1-phosphate D-glyceraldehyde-3-phosphate-lyase (EC 4.1.2.13), encoded by YALI0E26004g. KEGG R02568. Reaction included due to orthology and bidirectional BLAST with S. cerevisiae gene, added by getModelFromHomology
- D-fructose 1,6-bisphosphate <=> dihydroxyacetone phosphate + glyceraldehyde 3-phosphate in the cytoplasm. fructose-bisphosphate aldolase (EC 4.1.2.13), encoded by YALI0E26004g. PMID 8435847. Reaction included due to orthology and bidirectional BLAST with S. cerevisiae gene, added by getModelFromHomology
- sedoheptulose 1,7-bisphosphate <=> D-erythrose 4-phosphate + dihydroxyacetone phosphate in the cytoplasm. sedoheptulose 1,7-bisphosphate D-glyceraldehyde-3-phosphate-lyase (EC 4.1.2.13), encoded by YALI0E26004g. KEGG R01829. Reaction included due to orthology and bidirectional BLAST with S. cerevisiae gene, added by getModelFromHomology
- glyceraldehyde 3-phosphate + sedoheptulose 7-phosphate <=> D-erythrose 4-phosphate + D-fructose 6-phosphate in the cytoplasm. transaldolase (EC 2.2.1.2), encoded by YALI0F15587g. PMID 8300619. Reaction included due to orthology and bidirectional BLAST with S. cerevisiae gene, added by getModelFromHomology
- D-erythrose 4-phosphate + D-xylulose 5-phosphate <=> D-fructose 6-phosphate + glyceraldehyde 3-phosphate in the cytoplasm. transketolase 2 (EC 2.2.1.1), encoded by YALI0E06479g. Reaction included due to orthology and bidirectional BLAST with S. cerevisiae gene, added by getModelFromHomology
- D-glucose 6-phosphate <=> D-fructose 6-phosphate in the cytoplasm. glucose-6-phosphate isomerase (EC 5.3.1.9), encoded by YALI0F07711g. PMID 8435847. KEGG R00771. Reaction included due to orthology and bidirectional BLAST with S. cerevisiae gene, added by getModelFromHomology
- ATP + D-fructose 6-phosphate => ADP + D-fructose 1,6-bisphosphate + H+ in the cytoplasm. phosphofructokinase (EC 2.7.1.11), encoded by YALI0D16357g and YALI0D16357g. PMID 3007939. KEGG R00756. Reaction included due to bidirectional BLAST with S. cerevisiae gene, added by getModelFromHomology
- D-fructose 1,6-bisphosphate + H2O => D-fructose 6-phosphate + phosphate in the cytoplasm. fructose-bisphosphatase (EC 3.1.3.11), encoded by YALI0A15972g. KEGG R00762. Reaction included due to orthology and bidirectional BLAST with S. cerevisiae gene, added by getModelFromHomology
- D-xylulose 5-phosphate + ribose-5-phosphate <=> glyceraldehyde 3-phosphate + sedoheptulose 7-phosphate in the cytoplasm. transketolase 1 (EC 2.2.1.1), encoded by YALI0E06479g. PMID 8268320. Reaction included due to orthology and bidirectional BLAST with S. cerevisiae gene, added by getModelFromHomology
- ATP + sedoheptulose 7-phosphate => ADP + H+ + sedoheptulose 1,7-bisphosphate in the cytoplasm. phosphofructokinase (s7p) (EC 2.7.1.11), encoded by YALI0D16357g and YALI0D16357g. KEGG R01843. Reaction included due to bidirectional BLAST with S. cerevisiae gene, added by getModelFromHomology
- ATP + 2-deoxy-D-ribose => ADP + H+ + 2-deoxy-D-ribose 5-phosphate in the cytoplasm. deoxyribokinase (EC 2.7.1.15), encoded by YALI0B14927g. KEGG R02750. Reaction curated in iYali4.0
- D-glucose 6-phosphate + NADP(+) => 6-O-phosphono-D-glucono-1,5-lactone + H+ + NADPH in the cytoplasm. glucose 6-phosphate dehydrogenase (EC 1.1.1.49), encoded by YALI0E22649g. PMID 2269430. KEGG R00835. Reaction included due to orthology and bidirectional BLAST with S. cerevisiae gene, added by getModelFromHomology
- 6-O-phosphono-D-glucono-1,5-lactone + H2O => 6-phospho-D-gluconate + H+ in the cytoplasm. 6-phosphogluconolactonase (EC 3.1.1.31), encoded by YALI0C19085g or YALI0E11671g. PMID 14454532. KEGG R02035.
- 6-phospho-D-gluconate + NADP(+) => CO2 + D-ribulose 5-phosphate + NADPH in the cytoplasm. phosphogluconate dehydrogenase (EC 1.1.1.44), encoded by YALI0B15598g. PMID 24626. KEGG R01528. Reaction included due to orthology and bidirectional BLAST with S. cerevisiae gene, added by getModelFromHomology
- D-ribulose 5-phosphate <=> ribose-5-phosphate in the cytoplasm. ribose-5-phosphate isomerase (EC 5.3.1.6), encoded by YALI0B06941g. PMID 9763699. Reaction included due to bidirectional BLAST with S. cerevisiae gene, added by getModelFromHomology
- alpha-D-ribose 1-phosphate <=> ribose-5-phosphate in the cytoplasm. phosphopentomutase (EC 5.4.2.2, 5.4.2.7), encoded by YALI0E02090g or YALI0E02244g. Reaction included due to orthology and bidirectional BLAST with S. cerevisiae gene, added by getModelFromHomology
- ATP + ribose-5-phosphate => AMP + H+ + PRPP in the cytoplasm. phosphoribosylpyrophosphate synthetase (EC 2.7.6.1), encoded by (YALI0E32351g and YALI0B00836g) or (YALI0F25047g and YALI0B13552g). PMID 10212224. Reaction included due to orthology and bidirectional BLAST with S. cerevisiae gene, added by getModelFromHomology, manual curated grRules
- D-ribulose 5-phosphate <=> D-xylulose 5-phosphate in the cytoplasm. ribulose 5-phosphate 3-epimerase (EC 5.1.3.1), encoded by YALI0C11880g. PMID 9032985. KEGG R01529. Reaction included due to orthology and bidirectional BLAST with S. cerevisiae gene, added by getModelFromHomology
- D-glucose 6-phosphate <=> D-glucose 1-phosphate in the cytoplasm. phosphoglucomutase (EC 5.4.2.2), encoded by YALI0E02090g. PMID 18042468, 8119301. KEGG R08639. Reaction included due to orthology and bidirectional BLAST with S. cerevisiae gene, added by getModelFromHomology
- ATP + D-ribose => ADP + H+ + ribose-5-phosphate in the cytoplasm. ribokinase (EC 2.7.1.15), encoded by YALI0B14927g. PMID 1964349. Reaction curated in iYali4.0
- ATP + D-gluconate => 6-phospho-D-gluconate + ADP + H+ in the cytoplasm. ATP:D-Gluconate 6-phosphotransferase (EC 2.7.1.12), encoded by YALI0F07821g. Reaction curated by previous model reconstruction (iNL895, iYL619_PCP, etc.)

Genes: YALI0C19085g, YALI0E11671g, YALI0E26004g, YALI0B14927g, YALI0A15972g, YALI0E22649g, YALI0F07711g, YALI0D16357g, YALI0E02090g, YALI0B15598g, YALI0E02244g, YALI0E32351g, YALI0B00836g, YALI0F25047g, YALI0B13552g, YALI0B06941g, YALI0C11880g, YALI0F15587g, YALI0E06479g, YALI0F07821g